# Bacterial secretion system - Salmonella enterica subsp. enterica serovar Gallinarum/pullorum RKS5078
KEGG pathway sel03070
Organism: Salmonella enterica subsp. enterica serovar Gallinarum/pullorum RKS5078 (Prokaryotes > Bacteria > Enterobacteria > Salmonella)
The steps and any description are KEGG's general ones. This genome's genes are matched to them by orthology.
Class: Environmental Information Processing > Membrane transport

Gram-negative bacteria secrete a wide range of proteins whose functions include biogenesis of organelles, such as pilli and flagella, nutrient acquisition, virulence, and efflux of drugs and other toxins. Six distinct secretion systems have been shown to mediate protein export through the inner and outer membranes of Gram-negative bacteria. These pathways are highly conserved throughout the Gram-negative bacterial species. In Gram-positive bacteria, secreted proteins are commonly translocated across the single membrane by the Sec pathway or the two-arginine (Tat) pathway.

Genes:
  secA (SPUL_0144): preprotein translocase SecA subunit [K03070; EC 7.4.2.8]
  secB (SPUL_3863): preprotein translocase subunit SecB [K03071]
  secD (SPUL_2562): preprotein translocase subunit SecD [K03072]
  secE (SPUL_3439): preprotein translocase subunit SecE [K03073]
  secF (SPUL_2561): preprotein translocase subunit SecF [K03074]
  secG (SPUL_3300): preprotein translocase subunit SecG [K03075]
  secY (SPUL_4163): preprotein translocase subunit SecY [K03076]
  ffh (SPUL_2743): signal recognition particle protein [K03106; EC 3.6.5.4]
  ftsY (SPUL_4006): fused signal recognition particle receptor [K03110]
  tatA (SPUL_3458): sec-independent protein translocase protein TatA [K03116]
  tatB (SPUL_3457): sec-independent protein translocase protein TatB [K03117]
  tatC (SPUL_3456): sec-independent protein translocase protein TatC [K03118]
  SPUL_2563: preprotein translocase subunit YajC [K03210]
  SPUL_3725: YidC/Oxa1 family membrane protein insertase [K03217]
  ssaC (SPUL_1211): type III secretion protein C [K03219]
  ssaG (SPUL_1222): putative pathogenicity island protein [K03221]
  prgI (SPUL_2870): pathogenicity 1 island effector protein [K03221]
  ssaJ (SPUL_1225): type III secretion protein J [K03222]
  ssaN (SPUL_1231): putative type III secretion ATP synthase [K03224; EC 7.4.2.8]
  ssaQ (SPUL_1234): type III secretion protein Q [K03225]
  spaO (SPUL_2888): type III secretion protein Q [K03225]
  ssaR (SPUL_1235): type III secretion protein R [K03226]
  ssaT (SPUL_1237): type III secretion protein T [K03228]
  ssaU (SPUL_1238): type III secretion protein U [K03229]
  ssaV (SPUL_1230): type III secretion protein V [K03230]
  invA (SPUL_2893): type III secretion protein V [K03230]
  ybeC (SPUL_2330): sec-independent protein translocase protein TatE [K03425]
  SPUL_1916: type VI secretion system protein ImpL [K11891]
  SPUL_1912: type VI secretion system protein ImpK [K11892]
  SPUL_1900: type VI secretion system secreted protein VgrG [K11904]
  SPUL_1910: type VI secretion system protein VasD [K11906]
  tolC (SPUL_3197): outer membrane protein TolC precursor [K12340]
  SPUL_0143: secretion monitor [K13301]
